One subsystem of Lactobacillus kimchiensis strain DSM 24716 (Tjmoutinho/Lactobacillus), a genome-scale metabolic model of Companilactobacillus kimchiensis: 3 reactions and 1 gene.
The model file names no subsystems; reactions are grouped by the subsystem or pathway that their identifiers have in BiGG, VMH, KEGG or MetaCyc, so a group may be only a fragment of its pathway.

1. rxn07875, EC 1.2.1.-, 1.2.1.86
   H2O + NAD + Geranial ⇌ NADH + 2 H+ + Geranic acid  (cytosol)
   Genes: 993692_._3_._peg_._2345

2. rxn07876, EC 1.2.1.-
   H2O + NAD + (R)-(+)-Citronellal ⇌ NADH + 2 H+ + Citronellate  (cytosol)
   Genes: 993692_._3_._peg_._2345

3. rxn07885, EC 1.2.1.-
   H2O + NAD + (S)-(-)-Citronellal ⇌ NADH + 2 H+ + Citronellate  (cytosol)
   Genes: 993692_._3_._peg_._2345

Subsystem: Geraniol degradation